SRR9221926.asm1 (Gibbons-Lab/2021_microbiome_course_data): Stickland Reaction
Organism: an organism or community that the file does not name
3 reactions and 3 genes.
The model file names no subsystems; reactions are grouped by the subsystem or pathway that their identifiers have in BiGG, VMH, KEGG or MetaCyc, so a group may be only a fragment of its pathway.

1. Branched-chain-amino-acid transaminase
   (S)-3-Methyl-2-oxopentanoate + L-Glutamate <=> 2-Oxoglutarate + L-Isoleucine  (cytosol)
   Genes: k141_623_136

2. D-alanine transaminase, EC 2.6.1.21
   2-Oxoglutarate + D-Alanine <=> D-Glutamate + Pyruvate  (cytosol)
   Genes: k141_782_354

3. VOR2bE
   3-Methyl-2-oxobutanoate + CoA + Oxidized ferredoxin => CO2 + Reduced ferredoxin + H+ + Isobutyryl-CoA  (cytosol)
   Genes: k141_665_8

Genes: k141_782_354, k141_623_136, k141_665_8